Fatty acid biosynthesis in Escherichia coli MP021017 11
Subsystem of AGORA2 Escherichia coli MP021017 11, a genome-scale metabolic model of Escherichia coli MP021017 11, version 2.01. It holds 3 reactions and 2 genes.

1. 3-Hydroxy-OPC4-CoA :NAD+ Oxidoreductase (HOPC4OR)
   3-Hydroxy-OPC4-CoA + NAD+ ⇌ 3-Oxo-OPC4-CoA + H+ + NADH  (cytosol)
   Genes: ECMP02101711_RS02980 or ECMP02101711_RS10890

2. 3-Hydroxy-OPC6-CoA:NAD+ Oxidoreductase (HOPC6OR)
   3-Hydroxy-OPC6-CoA + NAD+ ⇌ 3-Oxo-OPC6-CoA + H+ + NADH  (cytosol)
   Genes: ECMP02101711_RS10890 or ECMP02101711_RS02980

3. 3-Hydroxy-OPC8-CoA:NAD+ Oxidoreductase (HOPC8OR)
   3-Hydroxy-OPC8-CoA + NAD+ ⇌ 3-Oxo-OPC8-CoA + H+ + NADH  (cytosol)
   Genes: ECMP02101711_RS02980 or ECMP02101711_RS10890

Genes: ECMP02101711_RS02980, ECMP02101711_RS10890